203275.8 (emmamglass/PATHGENN): Lysine biosynthesis
Organism: Tannerella forsythia 92A2
10 reactions and 13 genes.
The model file names no subsystems; reactions are grouped by the subsystem or pathway that their identifiers have in BiGG, VMH, KEGG or MetaCyc, so a group may be only a fragment of its pathway.
Identifiers like tfo:BFO_1811 are KEGG genes, often of other species, which seem to stand in for this genome's matching genes.

reaction | equation | compartment | EC | gene rule | PMID
rxn01991_c: meso-2,6-diaminoheptanedioate:NADP+ oxidoreductase (deaminating) | meso-2,6-Diaminopimelate + H2O + NADP <=> L-2-Amino-6-oxopimelate + NADPH + NH3 + H+ | cytosol | 1.4.1.16 | tfo:BFO_1811 | -
rxn27788_c: DAP-decarboxylase | H+ + meso-2,6-Diaminopimelate => L-Lysine + CO2 | cytosol | 4.1.1.20 | tfo:BFO_0718 | -
rxn00510_c: N6-(L-1,3-Dicarboxypropyl)-L-Lysine:Nad+ Oxidoreductase (L-Lysine-Forming) | Saccharopine + H2O + NAD <=> NADH + 2-Oxoglutarate + L-Lysine + H+ | cytosol | 1.5.1.7 | tfo:BFO_2571 | -
rxn24414_c: Ll-Dap Aminotransferase | LL-2,6-Diaminopimelate + 2-Oxoglutarate => H2O + L-Glutamate + H+ + tetrahydrodipicolinate | cytosol | 2.6.1.83 | tfo:BFO_1681 | -
rxn03087_c: N-Succinyl-L-2,6-Diaminoheptanedioate:2-Oxoglutarate Amino-Transferase | N-Succinyl-L-2,6-diaminopimelate + 2-Oxoglutarate <=> N-Succinyl-L-2-amino-6-oxopimelate + L-Glutamate | cytosol | 2.6.1.17 | tfo:BFO_1812 | -
rxn27816_c: (S)-2,3,4,5-tetrahydropyridine-2,6-dicarboxylate:NAD(P)+ oxidoreductase | tetrahydrodipicolinate + NAD <=> Dihydrodipicolinate + NADH + H+ | cytosol | 1.3.1.26 | tfo:BFO_1330 | -
rxn27815_c: (S)-2,3,4,5-tetrahydropyridine-2,6-dicarboxylate:NAD(P)+ oxidoreductase | NADP + tetrahydrodipicolinate <=> NADPH + H+ + Dihydrodipicolinate | cytosol | 1.3.1.26 | tfo:BFO_1330 | -
rxn02011_c: Udp-N-Acetylmuramoyl-L-Alanyl-D-Glutamate:(L)-Meso-2,6-Diaminoheptanedioate Gamma-Ligase (Adp-Forming) | ATP + meso-2,6-Diaminopimelate + UDP-N-acetylmuramoyl-L-alanyl-D-glutamate => UDP-N-acetylmuramoyl-L-alanyl-D-gamma-glutamyl-meso-2-6-diaminopimelate + ADP + Phosphate + H+ | cytosol | 6.3.2.13 | smur:BWP33_05770 or tfo:BFO_0405 | -
rxn13914_c: UDP-N-acetylmuramoyl-L-alanyl-D-glutamyl-meso-2,6-diaminopimeloyl-D-alanyl-D-alanine synthetase | ATP + Ala-Ala + UDP-N-acetylmuramoyl-L-alanyl-D-gamma-glutamyl-meso-2-6-diaminopimelate <=> UDP-N-acetylmuramoyl-L-alanyl-D-glutamyl-6-carboxy-L-lysyl-D-alanyl- D-alanine + ADP + Phosphate + H+ | cytosol | 6.3.2.10, 6.3.2.15 | tfo:BFO_1349 or net:Neut_0907 or hmo:HM1_1592 or mmc:Mmcs_4665 | -
rxn01973_c: N-Succinyl-LL-2,6-diaminoheptanedioate amidohydrolase | N-Succinyl-L-2,6-diaminopimelate + H2O <=> Succinate + LL-2,6-Diaminopimelate | cytosol | 3.5.1.18 | sanc:SANR_1628 | -

Genes: tfo:BFO_1811, tfo:BFO_1330, tfo:BFO_1681, tfo:BFO_0718, smur:BWP33_05770, tfo:BFO_0405, tfo:BFO_1349, net:Neut_0907, hmo:HM1_1592, mmc:Mmcs_4665, tfo:BFO_1812, tfo:BFO_2571, sanc:SANR_1628